Pathway: Metabolic pathways - Sideroxydans lithotrophicus (part 3 of 6)
KEGG pathway slt01100
Organism: Sideroxydans lithotrophicus (Prokaryotes > Bacteria > Betaproteobacteria > Sideroxydans)
The steps and any description are KEGG's general ones. This genome's genes are matched to them by orthology.

[Biotin biosynthesis, pimeloyl-ACP/CoA => biotin (module M00123, complete in this genome)]
Step 5: Dethiobiotin <=> Biotin. Dethiobiotin + Sulfur donor + 2 S-Adenosyl-L-methionine + 2 e- + 2 H+ <=> Biotin + 2 L-Methionine + 2 5'-Deoxyadenosine (R01078, EC 2.8.1.6). Catalysed by biotin synthase: Slit_2589.

[Molybdenum cofactor biosynthesis, GTP => molybdenum cofactor (module M00880, complete in this genome)]
Step 1: GTP <=> (8S)-3',8-Cyclo-7,8-dihydroguanosine 5'-triphosphate. GTP + S-Adenosyl-L-methionine + Reduced acceptor <=> (8S)-3',8-Cyclo-7,8-dihydroguanosine 5'-triphosphate + 5'-Deoxyadenosine + L-Methionine + Acceptor (R09394, EC 4.1.99.22). Catalysed by GTP 3',8-cyclase: Slit_2670.
Step 2: (8S)-3',8-Cyclo-7,8-dihydroguanosine 5'-triphosphate <=> Precursor Z. (8S)-3',8-Cyclo-7,8-dihydroguanosine 5'-triphosphate + H2O <=> Precursor Z + Diphosphate (R11372, EC 4.6.1.17). Catalysed by cyclic pyranopterin monophosphate synthase: Slit_2668.
Step 3: Precursor Z <=> Molybdopterin. Precursor Z + 2 Thiocarboxy-[sulfur-carrier protein] <=> Molybdopterin + 2 Sulfur-carrier protein (R09395, EC 2.8.1.12). Catalysed by molybdopterin synthase catalytic subunit: Slit_2666.
Step 4: Molybdopterin <=> Adenylated molybdopterin. ATP + Molybdopterin <=> Diphosphate + Adenylated molybdopterin (R09726, EC 2.7.7.75). Catalysed by molybdopterin adenylyltransferase: Slit_2662.
Step 5: Adenylated molybdopterin <=> Molybdoenzyme molybdenum cofactor. Adenylated molybdopterin + Molybdate <=> Molybdoenzyme molybdenum cofactor + AMP + H2O (R09735, EC 2.10.1.1). Catalysed by molybdopterin molybdotransferase: Slit_2663.

[Adenine ribonucleotide biosynthesis, IMP => ADP,ATP (module M00049, complete in this genome)]
Step 1: IMP <=> N6-(1,2-Dicarboxyethyl)-AMP. GTP + IMP + L-Aspartate <=> GDP + Orthophosphate + N6-(1,2-Dicarboxyethyl)-AMP (R01135, EC 6.3.4.4). Catalysed by adenylosuccinate synthase: Slit_1426.
Step 2: N6-(1,2-Dicarboxyethyl)-AMP <=> AMP. N6-(1,2-Dicarboxyethyl)-AMP <=> Fumarate + AMP (R01083, EC 4.3.2.2). Catalysed by adenylosuccinate lyase: Slit_0953.
Step 3: AMP <=> ADP. ATP + AMP <=> 2 ADP (R00127, EC 2.7.4.3). Catalysed by adenylate kinase: Slit_1361.
Step 4: ADP <=> ATP. ATP + NDP <=> ADP + Nucleoside triphosphate (R00331, EC 2.7.4.6). Catalysed by nucleoside-diphosphate kinase: Slit_1410.

[CMP-KDO biosynthesis, ribulose-5P => CMP-KDO (module M00063, complete in this genome)]
Step 1: D-Ribulose 5-phosphate <=> D-Arabinose 5-phosphate. D-Arabinose 5-phosphate <=> D-Ribulose 5-phosphate (R01530, EC 5.3.1.13). Catalysed by arabinose-5-phosphate isomerase: Slit_0441.
Step 2: D-Arabinose 5-phosphate <=> 3-Deoxy-D-manno-octulosonate 8-phosphate. 3-Deoxy-D-manno-octulosonate 8-phosphate + Orthophosphate <=> Phosphoenolpyruvate + D-Arabinose 5-phosphate + H2O (R03254, EC 2.5.1.55). Catalysed by 2-dehydro-3-deoxyphosphooctonate aldolase (KDO 8-P synthase): Slit_1885.
Step 3: 3-Deoxy-D-manno-octulosonate 8-phosphate <=> 3-Deoxy-D-manno-octulosonate. 3-Deoxy-D-manno-octulosonate 8-phosphate + H2O <=> 3-Deoxy-D-manno-octulosonate + Orthophosphate (R03350, EC 3.1.3.45). Catalysed by 3-deoxy-D-manno-octulosonate 8-phosphate phosphatase (KDO 8-P phosphatase): Slit_0440.
Step 4: 3-Deoxy-D-manno-octulosonate <=> CMP-3-deoxy-D-manno-octulosonate. CTP + 3-Deoxy-D-manno-octulosonate <=> Diphosphate + CMP-3-deoxy-D-manno-octulosonate (R03351, EC 2.7.7.38). Catalysed by 3-deoxy-manno-octulosonate cytidylyltransferase (CMP-KDO synthetase): Slit_1362.

[Glycine cleavage system (module M00621, complete in this genome)]
Step 1: Glycine + Lipoylprotein <=> [Protein]-S8-aminomethyldihydrolipoyllysine + CO2 (R03425, EC 1.4.4.2). Catalysed by glycine cleavage system P protein (glycine dehydrogenase): Slit_2861.
Step 2: [Protein]-S8-aminomethyldihydrolipoyllysine + Tetrahydrofolate <=> Dihydrolipoylprotein + 5,10-Methylenetetrahydrofolate + Ammonia (R04125, EC 2.1.2.10). Catalysed by glycine cleavage system T protein (aminomethyltransferase): Slit_2859.
Step 3: Dihydrolipoylprotein <=> Lipoylprotein. Dihydrolipoylprotein + NAD+ <=> Lipoylprotein + NADH + H+ (R03815, EC 1.8.1.4). Catalysed by dihydrolipoyl dehydrogenase: Slit_2507.
Step 4: From the substrate of step 2: Glycine + Tetrahydrofolate <=> Ammonia + 5,10-Methylenetetrahydrofolate. Glycine + Tetrahydrofolate + NAD+ <=> 5,10-Methylenetetrahydrofolate + Ammonia + CO2 + NADH + H+ (R01221, EC 1.4.1.27). Catalysed by glycine cleavage system P protein (glycine dehydrogenase): Slit_2861; dihydrolipoyl dehydrogenase: Slit_2507; glycine cleavage system T protein (aminomethyltransferase): Slit_2859; glycine cleavage system H protein: Slit_2860.

[Leucine biosynthesis, 2-oxoisovalerate => 2-oxoisocaproate (module M00432, complete in this genome)]
Step 1: 3-Methyl-2-oxobutanoic acid + Acetyl-CoA <=> alpha-Isopropylmalate. alpha-Isopropylmalate + CoA <=> Acetyl-CoA + 3-Methyl-2-oxobutanoic acid + H2O (R01213, EC 2.3.3.13). Catalysed by 2-isopropylmalate synthase: Slit_0739, Slit_2126.
Step 2: alpha-Isopropylmalate => (2R,3S)-3-Isopropylmalate. alpha-Isopropylmalate <=> 2-Isopropylmaleate + H2O (R03968, EC 4.2.1.33). Catalysed by 3-isopropylmalate/(R)-2-methylmalate dehydratase large subunit: Slit_2125; 3-isopropylmalate/(R)-2-methylmalate dehydratase small subunit: Slit_2123. Then: (2R,3S)-3-Isopropylmalate <=> 2-Isopropylmaleate + H2O (R04001, EC 4.2.1.33). Catalysed by 3-isopropylmalate/(R)-2-methylmalate dehydratase large subunit: Slit_2125; 3-isopropylmalate/(R)-2-methylmalate dehydratase small subunit: Slit_2123.
Step 3: (2R,3S)-3-Isopropylmalate <=> 4-Methyl-2-oxopentanoate. (2R,3S)-3-Isopropylmalate + NAD+ <=> (2S)-2-Isopropyl-3-oxosuccinate + NADH + H+ (R04426, EC 1.1.1.85). Catalysed by 3-isopropylmalate dehydrogenase: Slit_2122. Then: 4-Methyl-2-oxopentanoate + CO2 <=> (2S)-2-Isopropyl-3-oxosuccinate (R01652). Non-enzymatic.

[Fatty acid biosynthesis, initiation (module M00082, complete in this genome)]
Step 1: Acetyl-CoA <=> Malonyl-CoA. ATP + Acetyl-CoA + HCO3- <=> ADP + Orthophosphate + Malonyl-CoA (R00742, EC 6.4.1.2). Catalysed by acetyl-CoA carboxylase, biotin carboxylase subunit: Slit_2856; acetyl-CoA carboxylase carboxyl transferase subunit alpha: Slit_1405; acetyl-CoA carboxylase carboxyl transferase subunit beta: Slit_2113; acetyl-CoA carboxylase biotin carboxyl carrier protein: Slit_2854.
Step 2: Malonyl-CoA <=> Malonyl-[acyl-carrier protein]. Malonyl-CoA + Acyl-carrier protein <=> CoA + Malonyl-[acyl-carrier protein] (R01626, EC 2.3.1.39). Catalysed by [acyl-carrier-protein] S-malonyltransferase: Slit_1529.
Step 3: From the substrate of step 1: Acetyl-CoA <=> Acetyl-[acyl-carrier protein]. Reaction R01624. No gene is listed for this step.
Step 4: Acetyl-[acyl-carrier protein] + Malonyl-[acyl-carrier protein] <=> Acetoacetyl-[acp]. Reaction R04355 (Slit_0350, Slit_0356, Slit_0447, Slit_1532), as in step 1 of module M00083.
  Alternative to steps 3-4: Acetyl-CoA + Malonyl-[acyl-carrier protein] <=> Acetoacetyl-[acp]. Acetyl-CoA + Malonyl-[acyl-carrier protein] <=> Acetoacetyl-[acp] + CoA + CO2 (R10707, EC 2.3.1.180). Catalysed by 3-oxoacyl-[acyl-carrier-protein] synthase III: Slit_0359, Slit_1528.

[Dissimilatory sulfate reduction, sulfate => H2S (module M00596, complete in this genome)]
Step 1: Sulfate <=> Adenylyl sulfate. ATP + Sulfate <=> Diphosphate + Adenylyl sulfate (R00529, EC 2.7.7.4). Catalysed by sulfate adenylyltransferase subunit 1: Slit_1035; sulfate adenylyltransferase subunit 2: Slit_1034; sulfate adenylyltransferase: Slit_1712.
Step 2: Adenylyl sulfate <=> Sulfite. AMP + Sulfite + FAD <=> Adenylyl sulfate + FADH2 (R08553, EC 1.8.99.2). Catalysed by adenylylsulfate reductase, subunit A: Slit_1715; adenylylsulfate reductase, subunit B: Slit_1714.
Step 3: Sulfite <=> Protein-trisulfide. Protein-trisulfide + NAD+ + 3 H2O <=> Protein dithiol + Sulfite + NADH + H+ (R00861, EC 1.8.1.22). Catalysed by dissimilatory sulfite reductase alpha subunit: Slit_1686; dissimilatory sulfite reductase beta subunit: Slit_1685; dissimilatory sulfite reductase flavoprotein subunit: Slit_1678.
Step 4: Protein-trisulfide <=> Hydrogen sulfide. Hydrogen sulfide + Protein dithiol + 2 p-Benzoquinone <=> Protein-trisulfide + 2 Hydroquinone (R13227, EC 1.8.5.10). Catalysed by [DsrC]-trisulfide reductase subunit M: Slit_1680; [DsrC]-trisulfide reductase subunit K: Slit_1679; [DsrC]-trisulfide reductase subunit J: Slit_1677; [DsrC]-trisulfide reductase subunit O: Slit_1676; [DsrC]-trisulfide reductase subunit P: Slit_1675.

[Pyruvate oxidation, pyruvate => acetyl-CoA (module M00307, complete in this genome)]
Step 1: Pyruvate + Thiamin diphosphate => 2-(alpha-Hydroxyethyl)thiamine diphosphate. Pyruvate + Thiamin diphosphate <=> 2-(alpha-Hydroxyethyl)thiamine diphosphate + CO2 (R00014, EC 1.2.4.1, 2.2.1.6). Catalysed by pyruvate dehydrogenase E1 component: Slit_2746; acetolactate synthase I/II/III large subunit: Slit_2404; acetolactate synthase I/III small subunit: Slit_2403.
Step 2: 2-(alpha-Hydroxyethyl)thiamine diphosphate + Enzyme N6-(lipoyl)lysine <=> [Dihydrolipoyllysine-residue acetyltransferase] S-acetyldihydrolipoyllysine + Thiamin diphosphate (R03270, EC 1.2.4.1). Catalysed by pyruvate dehydrogenase E1 component: Slit_2746.
Step 3: [Dihydrolipoyllysine-residue acetyltransferase] S-acetyldihydrolipoyllysine => Acetyl-CoA + Enzyme N6-(dihydrolipoyl)lysine. Acetyl-CoA + Enzyme N6-(dihydrolipoyl)lysine <=> CoA + [Dihydrolipoyllysine-residue acetyltransferase] S-acetyldihydrolipoyllysine (R02569, EC 2.3.1.12). Catalysed by pyruvate dehydrogenase E2 component (dihydrolipoyllysine-residue acetyltransferase): Slit_2747.
  Alternative to steps 1-3: Pyruvate <=> Acetyl-CoA. Pyruvate + CoA + NAD+ <=> Acetyl-CoA + CO2 + NADH + H+ (R00209, EC 1.2.1.104). Catalysed by pyruvate dehydrogenase E1 component: Slit_2746; dihydrolipoyl dehydrogenase: Slit_2507; pyruvate dehydrogenase E2 component (dihydrolipoyllysine-residue acetyltransferase): Slit_2747. Alternatively: 2 Reduced ferredoxin + Acetyl-CoA + CO2 + 2 H+ <=> 2 Oxidized ferredoxin + Pyruvate + CoA (R01196, EC 1.2.7.1). Catalysed by pyruvate-ferredoxin/flavodoxin oxidoreductase: Slit_2486. Alternatively: Pyruvate + CoA + Oxidized flavodoxin <=> Acetyl-CoA + CO2 + Reduced flavodoxin (R10866, EC 1.2.8.1). Catalysed by pyruvate-ferredoxin/flavodoxin oxidoreductase: Slit_2486.
Step 4: Enzyme N6-(dihydrolipoyl)lysine <=> Enzyme N6-(lipoyl)lysine. Reaction R07618 (Slit_2507), as in step 6 of module M00009.

[dTDP-L-Rha biosynthesis, Glc-1P => dTDP-L-Rha (module M00793, complete in this genome)]
Step 1: D-Glucose 1-phosphate <=> dTDP-glucose. dTTP + D-Glucose 1-phosphate <=> Diphosphate + dTDP-glucose (R02328, EC 2.7.7.24). Catalysed by glucose-1-phosphate thymidylyltransferase: Slit_2909.
Step 2: dTDP-glucose <=> dTDP-4-oxo-6-deoxy-D-glucose. dTDP-glucose <=> dTDP-4-oxo-6-deoxy-D-glucose + H2O (R06513, EC 4.2.1.46). Catalysed by dTDP-glucose 4,6-dehydratase: Slit_2907.
Step 3: dTDP-4-oxo-6-deoxy-D-glucose <=> dTDP-4-dehydro-beta-L-rhamnose (R06514, EC 5.1.3.13). Catalysed by dTDP-4-dehydrorhamnose 3,5-epimerase: Slit_2897, Slit_2910.
Step 4: dTDP-4-dehydro-beta-L-rhamnose <=> dTDP-L-rhamnose. dTDP-L-rhamnose + NADP+ <=> dTDP-4-dehydro-beta-L-rhamnose + NADPH + H+ (R02777, EC 1.1.1.133). Catalysed by dTDP-4-dehydrorhamnose reductase: Slit_2911.

[Glycogen biosynthesis, glucose-1P => glycogen/starch (module M00854, complete in this genome)]
Step 1: D-Glucose 1-phosphate <=> UDP-glucose. UTP + D-Glucose 1-phosphate <=> Diphosphate + UDP-glucose (R00289, EC 2.7.7.9). Catalysed by UTP--glucose-1-phosphate uridylyltransferase: Slit_1293.
Step 2: UDP-glucose <=> Amylose. Reaction R00292. No gene is listed for this step.
Step 3: From the substrate of step 1: D-Glucose 1-phosphate <=> ADP-glucose. ATP + D-Glucose 1-phosphate <=> Diphosphate + ADP-glucose (R00948, EC 2.7.7.27). Catalysed by glucose-1-phosphate adenylyltransferase: Slit_1808.
Step 4: ADP-glucose <=> Amylose. ADP-glucose + Amylose <=> ADP + Amylose (R02421, EC 2.4.1.21). Catalysed by starch synthase: Slit_1809.
Step 5: Amylose <=> Starch (R02110, EC 2.4.1.18). Catalysed by 1,4-alpha-glucan branching enzyme: Slit_1811.

[Lipoic acid biosynthesis, plants and bacteria, octanoyl-ACP => dihydrolipoyl-E2/H (module M00881, complete in this genome)]
Step 1: Octanoyl-[acp] <=> [Lipoyl-carrier protein E2]-N6-octanoyl-L-lysine. Octanoyl-[acp] + Lipoyl-carrier protein E2 <=> [Lipoyl-carrier protein E2]-N6-octanoyl-L-lysine + Acyl-carrier protein (R12427, EC 2.3.1.181). Catalysed by lipoyl(octanoyl) transferase: Slit_0723.
Step 2: [Lipoyl-carrier protein E2]-N6-octanoyl-L-lysine <=> Enzyme N6-(dihydrolipoyl)lysine. [Lipoyl-carrier protein E2]-N6-octanoyl-L-lysine + [Fe-S] cluster scaffold protein carrying a [4Fe-4S]2+ cluster + 2 S-Adenosyl-L-methionine + 2 Reduced [2Fe-2S] ferredoxin + 8 H+ <=> Enzyme N6-(dihydrolipoyl)lysine + [Fe-S] cluster scaffold protein + 2 Hydrogen sulfide + 4 Fe2+ + 2 L-Methionine + 2 5'-Deoxyadenosine + 2 Oxidized [2Fe-2S] ferredoxin (R12423, EC 2.8.1.8). Catalysed by lipoyl synthase: Slit_2313.
Step 3: From the substrate of step 1: Octanoyl-[acp] <=> [Glycine cleavage system H]-N6-octanoyl-L-lysine. Octanoyl-[acp] + Glycine cleavage system H <=> [Glycine cleavage system H]-N6-octanoyl-L-lysine + Acyl-carrier protein (R12428, EC 2.3.1.181). Catalysed by lipoyl(octanoyl) transferase: Slit_0723.
Step 4: [Glycine cleavage system H]-N6-octanoyl-L-lysine <=> Dihydrolipoylprotein. [Glycine cleavage system H]-N6-octanoyl-L-lysine + [Fe-S] cluster scaffold protein carrying a [4Fe-4S]2+ cluster + 2 S-Adenosyl-L-methionine + 2 Reduced [2Fe-2S] ferredoxin + 8 H+ <=> Dihydrolipoylprotein + [Fe-S] cluster scaffold protein + 2 Hydrogen sulfide + 4 Fe2+ + 2 L-Methionine + 2 5'-Deoxyadenosine + 2 Oxidized [2Fe-2S] ferredoxin (R12424, EC 2.8.1.8). Catalysed by lipoyl synthase: Slit_2313.

[GDP-L-Col biosynthesis, GDP-Man => GDP-L-Col (module M01017, complete in this genome)]
Step 1: GDP-mannose <=> GDP-4-dehydro-6-deoxy-D-mannose. GDP-mannose <=> GDP-4-dehydro-6-deoxy-D-mannose + H2O (R00888, EC 4.2.1.47). Catalysed by GDPmannose 4,6-dehydratase: Slit_2902.
Step 2: GDP-4-dehydro-6-deoxy-D-mannose <=> GDP-4-dehydro-3,6-dideoxy-alpha-D-mannose. GDP-4-dehydro-6-deoxy-D-mannose + L-Glutamate <=> GDP-4-dehydro-3,6-dideoxy-alpha-D-mannose + 2-Oxoglutarate + Ammonia (R11409, EC 4.2.1.168). Catalysed by GDP-4-dehydro-6-deoxy-alpha-D-mannose 3-dehydratase: Slit_2900.
Step 3: GDP-4-dehydro-3,6-dideoxy-alpha-D-mannose <=> GDP-beta-L-colitose. GDP-beta-L-colitose + NAD+ <=> GDP-4-dehydro-3,6-dideoxy-alpha-D-mannose + NADH + H+ (R10420, EC 1.1.1.356). Catalysed by GDP-L-colitose synthase: Slit_2901. Alternatively: GDP-beta-L-colitose + NADP+ <=> GDP-4-dehydro-3,6-dideoxy-alpha-D-mannose + NADPH + H+ (R10421, EC 1.1.1.356). Catalysed by GDP-L-colitose synthase: Slit_2901.

[UDP-MurNAc biosynthesis, anhMurNAc => UDP-MurNAc (module M00996, complete in this genome)]
Step 1: 1,6-Anhydro-N-acetyl-beta-muramate <=> N-Acetylmuramic acid 6-phosphate. ATP + 1,6-Anhydro-N-acetyl-beta-muramate + H2O <=> ADP + N-Acetylmuramic acid 6-phosphate (R12755, EC 2.7.1.170). Catalysed by anhydro-N-acetylmuramic acid kinase: Slit_2451.
Step 2: N-Acetylmuramic acid 6-phosphate <=> N-Acetylmuramate. N-Acetylmuramic acid 6-phosphate + H2O <=> N-Acetylmuramate + Orthophosphate (R11785, EC 3.1.3.105). Catalysed by N-acetyl-D-muramate 6-phosphate phosphatase: Slit_2070.
Step 3: N-Acetylmuramate <=> N-Acetylmuramic acid alpha-1-phosphate. N-Acetylmuramate + ATP <=> N-Acetylmuramic acid alpha-1-phosphate + ADP (R11024, EC 2.7.1.221). Catalysed by N-acetylmuramate 1-kinase: Slit_0046.
Step 4: N-Acetylmuramic acid alpha-1-phosphate <=> UDP-N-acetylmuramate. N-Acetylmuramic acid alpha-1-phosphate + UTP <=> UDP-N-acetylmuramate + Diphosphate (R11025, EC 2.7.7.99). Catalysed by N-acetyl-alpha-D-muramate 1-phosphate uridylyltransferase: Slit_0047.

[Serine biosynthesis, glycerate-3P => serine (module M00020, complete in this genome)]
Step 1: 3-Phospho-D-glycerate <=> 3-Phosphonooxypyruvate. 3-Phospho-D-glycerate + NAD+ <=> 3-Phosphonooxypyruvate + NADH + H+ (R01513, EC 1.1.1.95). Catalysed by D-3-phosphoglycerate dehydrogenase / 2-oxoglutarate reductase: Slit_2066.
Step 2: 3-Phosphonooxypyruvate <=> O-Phospho-L-serine. O-Phospho-L-serine + 2-Oxoglutarate <=> 3-Phosphonooxypyruvate + L-Glutamate (R04173, EC 2.6.1.52). Catalysed by phosphoserine aminotransferase: Slit_2067, Slit_2537.
Step 3: O-Phospho-L-serine <=> L-Serine. O-Phospho-L-serine + H2O <=> L-Serine + Orthophosphate (R00582, EC 3.1.3.3). Catalysed by phosphoserine phosphatase: Slit_2239.

[Proline biosynthesis, glutamate => proline (module M00015, complete in this genome)]
Step 1: L-Glutamate <=> L-Glutamyl 5-phosphate. ATP + L-Glutamate <=> ADP + L-Glutamyl 5-phosphate (R00239, EC 2.7.2.11). Catalysed by glutamate 5-kinase: Slit_1006.
Step 2: L-Glutamyl 5-phosphate <=> L-Glutamate 5-semialdehyde. L-Glutamate 5-semialdehyde + Orthophosphate + NADP+ <=> L-Glutamyl 5-phosphate + NADPH + H+ (R03313, EC 1.2.1.41). Catalysed by glutamate-5-semialdehyde dehydrogenase: Slit_2506.
Step 3: L-Glutamate 5-semialdehyde <=> (S)-1-Pyrroline-5-carboxylate. L-Glutamate 5-semialdehyde <=> (S)-1-Pyrroline-5-carboxylate + H2O (R03314). Non-enzymatic.
Step 4: (S)-1-Pyrroline-5-carboxylate <=> L-Proline. L-Proline + NADP+ <=> (S)-1-Pyrroline-5-carboxylate + NADPH + H+ (R01251, EC 1.5.1.2). Catalysed by pyrroline-5-carboxylate reductase: Slit_2757.

[Assimilatory nitrate reduction, nitrate => ammonia (module M00531, complete in this genome)]
Step 1: Nitrate <=> Nitrite. Nitrite + Acceptor + H2O <=> Nitrate + Reduced acceptor (R00798, EC 1.7.99.-). Catalysed by assimilatory nitrate reductase catalytic subunit: Slit_0160.
Step 2: Nitrite <=> Ammonia. Ammonia + 3 NAD+ + 2 H2O <=> Nitrite + 3 NADH + 3 H+ (R00787, EC 1.7.1.4). Catalysed by nitrite reductase [NAD(P)H] small subunit: Slit_0159; nitrite reductase [NAD(P)H] large subunit: Slit_0158. Alternatively: Ammonia + 3 NADP+ + 2 H2O <=> Nitrite + 3 NADPH + 3 H+ (R00789, EC 1.7.1.4). Catalysed by nitrite reductase [NAD(P)H] small subunit: Slit_0159; nitrite reductase [NAD(P)H] large subunit: Slit_0158.

[Phosphatidylethanolamine (PE) biosynthesis, PA => PS => PE (module M00093, complete in this genome)]
Step 1: Phosphatidate <=> CDP-diacylglycerol. CTP + Phosphatidate <=> Diphosphate + CDP-diacylglycerol (R01799, EC 2.7.7.41). Catalysed by phosphatidate cytidylyltransferase: Slit_1646.
Step 2: CDP-diacylglycerol <=> Phosphatidylserine. CDP-diacylglycerol + L-Serine <=> CMP + Phosphatidylserine (R01800, EC 2.7.8.8). Catalysed by CDP-diacylglycerol---serine O-phosphatidyltransferase: Slit_2400.
Step 3: Phosphatidylserine <=> Phosphatidylethanolamine. Phosphatidylserine <=> Phosphatidylethanolamine + CO2 (R02055, EC 4.1.1.65). Catalysed by phosphatidylserine decarboxylase: Slit_2401.

[Arginine biosynthesis, ornithine => arginine (module M00844, complete in this genome)]
Step 1: Carbamoyl phosphate + L-Ornithine <=> L-Citrulline. Carbamoyl phosphate + L-Ornithine <=> Orthophosphate + L-Citrulline (R01398, EC 2.1.3.3). Catalysed by ornithine carbamoyltransferase: Slit_1023.
Step 2: L-Citrulline + L-Aspartate <=> N-(L-Arginino)succinate. ATP + L-Citrulline + L-Aspartate <=> AMP + Diphosphate + N-(L-Arginino)succinate (R01954, EC 6.3.4.5). Catalysed by argininosuccinate synthase: Slit_1022.
Step 3: N-(L-Arginino)succinate <=> L-Arginine + Fumarate. N-(L-Arginino)succinate <=> Fumarate + L-Arginine (R01086, EC 4.3.2.1). Catalysed by argininosuccinate lyase: Slit_0258.

[GDP-Man biosynthesis, Fru-6P => GDP-Man (module M01000, complete in this genome)]
Step 1: D-Fructose 6-phosphate <=> D-Mannose 6-phosphate. D-Mannose 6-phosphate <=> D-Fructose 6-phosphate (R00772, EC 5.3.1.8). Catalysed by mannose-1-phosphate guanylyltransferase / mannose-6-phosphate isomerase: Slit_2903.
Step 2: D-Mannose 6-phosphate <=> D-Mannose 1-phosphate (R01818, EC 5.4.2.8). Catalysed by phosphomannomutase / phosphoglucomutase: Slit_2101.
Step 3: D-Mannose 1-phosphate <=> GDP-mannose. GTP + D-Mannose 1-phosphate <=> Diphosphate + GDP-mannose (R00885, EC 2.7.7.13). Catalysed by mannose-1-phosphate guanylyltransferase / mannose-6-phosphate isomerase: Slit_2903.

[Cysteine biosynthesis, serine => cysteine (module M00021, complete in this genome)]
Step 1: L-Serine <=> O-Acetyl-L-serine. L-Serine + Acetyl-CoA <=> O-Acetyl-L-serine + CoA (R00586, EC 2.3.1.30). Catalysed by serine O-acetyltransferase: Slit_0808, Slit_2257.
Step 2: O-Acetyl-L-serine + Hydrogen sulfide <=> L-Cysteine. O-Acetyl-L-serine + Hydrogen sulfide <=> L-Cysteine + Acetate (R00897, EC 2.5.1.47). Catalysed by cysteine synthase: Slit_1171.

[CAM (Crassulacean acid metabolism), light (module M00169, complete in this genome)]
Step 1: (S)-Malate <=> Pyruvate + CO2. (S)-Malate + NADP+ <=> Pyruvate + CO2 + NADPH + H+ (R00216, EC 1.1.1.40). Catalysed by malate dehydrogenase (oxaloacetate-decarboxylating)(NADP+): Slit_0450.
Step 2: Pyruvate <=> Phosphoenolpyruvate. ATP + Pyruvate + Orthophosphate <=> AMP + Phosphoenolpyruvate + Diphosphate (R00206, EC 2.7.9.1). Catalysed by pyruvate, orthophosphate dikinase: Slit_0924.

[beta-Oxidation (module M00087, partly present)]
Step 1: Palmitoyl-CoA <=> trans-Hexadec-2-enoyl-CoA. Palmitoyl-CoA + FAD <=> trans-Hexadec-2-enoyl-CoA + FADH2 (R01279, EC 1.3.99.-). Catalysed by acyl-CoA dehydrogenase: Slit_1861.
Step 2: trans-Hexadec-2-enoyl-CoA <=> (S)-3-Hydroxyhexadecanoyl-CoA. Reaction R04738. No gene is listed for this step.
Step 3: (S)-3-Hydroxyhexadecanoyl-CoA <=> 3-Oxopalmitoyl-CoA. (S)-3-Hydroxyhexadecanoyl-CoA + NAD+ <=> 3-Oxopalmitoyl-CoA + NADH + H+ (R04737, EC 1.1.1.35). Catalysed by 3-hydroxyacyl-CoA dehydrogenase: Slit_1856.
Step 4: 3-Oxopalmitoyl-CoA <=> Tetradecanoyl-CoA + Acetyl-CoA. Tetradecanoyl-CoA + Acetyl-CoA <=> CoA + 3-Oxopalmitoyl-CoA (R03991, EC 2.3.1.16). Catalysed by acetyl-CoA acyltransferase: Slit_1850.
Step 5: Tetradecanoyl-CoA <=> trans-Tetradec-2-enoyl-CoA. Tetradecanoyl-CoA + FAD <=> trans-Tetradec-2-enoyl-CoA + FADH2 (R03990, EC 1.3.99.-). Catalysed by acyl-CoA dehydrogenase: Slit_1861.
Step 6: trans-Tetradec-2-enoyl-CoA <=> (S)-3-Hydroxytetradecanoyl-CoA. Reaction R04740. No gene is listed for this step.
Step 7: (S)-3-Hydroxytetradecanoyl-CoA <=> 3-Oxotetradecanoyl-CoA. (S)-3-Hydroxytetradecanoyl-CoA + NAD+ <=> 3-Oxotetradecanoyl-CoA + NADH (R04739, EC 1.1.1.35). Catalysed by 3-hydroxyacyl-CoA dehydrogenase: Slit_1856.
Step 8: 3-Oxotetradecanoyl-CoA <=> Lauroyl-CoA + Acetyl-CoA. Lauroyl-CoA + Acetyl-CoA <=> CoA + 3-Oxotetradecanoyl-CoA (R03858, EC 2.3.1.16). Catalysed by acetyl-CoA acyltransferase: Slit_1850.
Step 9: Lauroyl-CoA <=> 2-trans-Dodecenoyl-CoA. Lauroyl-CoA + FAD <=> 2-trans-Dodecenoyl-CoA + FADH2 (R03857, EC 1.3.99.-). Catalysed by acyl-CoA dehydrogenase: Slit_1861.
Step 10: 2-trans-Dodecenoyl-CoA <=> (S)-3-Hydroxydodecanoyl-CoA. Reaction R04170. No gene is listed for this step.
Step 11: (S)-3-Hydroxydodecanoyl-CoA <=> 3-Oxododecanoyl-CoA. (S)-3-Hydroxydodecanoyl-CoA + NAD+ <=> 3-Oxododecanoyl-CoA + NADH + H+ (R04741, EC 1.1.1.35). Catalysed by 3-hydroxyacyl-CoA dehydrogenase: Slit_1856.
Step 12: 3-Oxododecanoyl-CoA <=> Decanoyl-CoA + Acetyl-CoA. Decanoyl-CoA + Acetyl-CoA <=> CoA + 3-Oxododecanoyl-CoA (R04742, EC 2.3.1.16). Catalysed by acetyl-CoA acyltransferase: Slit_1850.
Step 13: Decanoyl-CoA <=> trans-Dec-2-enoyl-CoA. Decanoyl-CoA + FAD <=> trans-Dec-2-enoyl-CoA + FADH2 (R04754, EC 1.3.99.-). Catalysed by acyl-CoA dehydrogenase: Slit_1861.
Step 14: trans-Dec-2-enoyl-CoA <=> (S)-Hydroxydecanoyl-CoA. Reaction R04744. No gene is listed for this step.
Step 15: (S)-Hydroxydecanoyl-CoA <=> 3-Oxodecanoyl-CoA. (S)-Hydroxydecanoyl-CoA + NAD+ <=> 3-Oxodecanoyl-CoA + NADH + H+ (R04743, EC 1.1.1.35). Catalysed by 3-hydroxyacyl-CoA dehydrogenase: Slit_1856.
Step 16: 3-Oxodecanoyl-CoA <=> Octanoyl-CoA + Acetyl-CoA. Octanoyl-CoA + Acetyl-CoA <=> CoA + 3-Oxodecanoyl-CoA (R03778, EC 2.3.1.16). Catalysed by acetyl-CoA acyltransferase: Slit_1850.
Step 17: Octanoyl-CoA <=> trans-Oct-2-enoyl-CoA. Octanoyl-CoA + FAD <=> trans-Oct-2-enoyl-CoA + FADH2 (R03777, EC 1.3.99.-). Catalysed by acyl-CoA dehydrogenase: Slit_1861.
Step 18: trans-Oct-2-enoyl-CoA <=> (S)-3-Hydroxyoctanoyl-CoA. Reaction R04746. No gene is listed for this step.
Step 19: (S)-3-Hydroxyoctanoyl-CoA <=> 3-Oxooctanoyl-CoA. (S)-3-Hydroxyoctanoyl-CoA + NAD+ <=> 3-Oxooctanoyl-CoA + NADH + H+ (R04745, EC 1.1.1.35). Catalysed by 3-hydroxyacyl-CoA dehydrogenase: Slit_1856.
Step 20: 3-Oxooctanoyl-CoA <=> Hexanoyl-CoA + Acetyl-CoA. Hexanoyl-CoA + Acetyl-CoA <=> CoA + 3-Oxooctanoyl-CoA (R04747, EC 2.3.1.16). Catalysed by acetyl-CoA acyltransferase: Slit_1850.
Step 21: Hexanoyl-CoA <=> trans-Hex-2-enoyl-CoA. Hexanoyl-CoA + FAD <=> trans-Hex-2-enoyl-CoA + FADH2 (R04751, EC 1.3.99.-). Catalysed by acyl-CoA dehydrogenase: Slit_1861.
Step 22: trans-Hex-2-enoyl-CoA <=> (S)-Hydroxyhexanoyl-CoA. Reaction R04749. No gene is listed for this step.
Step 23: (S)-Hydroxyhexanoyl-CoA <=> 3-Oxohexanoyl-CoA. (S)-Hydroxyhexanoyl-CoA + NAD+ <=> 3-Oxohexanoyl-CoA + NADH + H+ (R04748, EC 1.1.1.35). Catalysed by 3-hydroxyacyl-CoA dehydrogenase: Slit_1856.
Step 24: 3-Oxohexanoyl-CoA <=> Butanoyl-CoA + Acetyl-CoA. Acetyl-CoA + Butanoyl-CoA <=> CoA + 3-Oxohexanoyl-CoA (R01177, EC 2.3.1.16). Catalysed by acetyl-CoA acyltransferase: Slit_1850.
Step 25: Butanoyl-CoA <=> Crotonoyl-CoA. Butanoyl-CoA + FAD <=> FADH2 + Crotonoyl-CoA (R01175, EC 1.3.99.-). Catalysed by acyl-CoA dehydrogenase: Slit_1861.
Step 26: Crotonoyl-CoA <=> (S)-3-Hydroxybutanoyl-CoA. Reaction R03026. No gene is listed for this step.
Step 27: (S)-3-Hydroxybutanoyl-CoA <=> Acetoacetyl-CoA. (S)-3-Hydroxybutanoyl-CoA + NAD+ <=> Acetoacetyl-CoA + NADH + H+ (R01975, EC 1.1.1.35). Catalysed by 3-hydroxyacyl-CoA dehydrogenase: Slit_1856.
Step 28: Acetoacetyl-CoA <=> Acetyl-CoA. 2 Acetyl-CoA <=> CoA + Acetoacetyl-CoA (R00238, EC 2.3.1.16). Catalysed by acetyl-CoA acyltransferase: Slit_1850.

[Reductive citrate cycle (Arnon-Buchanan cycle) (module M00173, partly present)]
Step 1: Acetyl-CoA <=> Pyruvate. Reaction R01196 (Slit_2486), as in the alternative to steps 1-3 of module M00307. Alternatively: Reaction R10866 (Slit_2486), as in the alternative to steps 1-3 of module M00307.
Step 2: Pyruvate <=> Phosphoenolpyruvate. ATP + Pyruvate + H2O <=> AMP + Phosphoenolpyruvate + Orthophosphate (R00199, EC 2.7.9.2). Catalysed by pyruvate, water dikinase: Slit_2479. Alternatively: Reaction R00206 (Slit_0924), as in step 2 of module M00169.
Step 3: Phosphoenolpyruvate <=> Oxaloacetate. Orthophosphate + Oxaloacetate <=> H2O + Phosphoenolpyruvate + CO2 (R00345, EC 4.1.1.31). Catalysed by phosphoenolpyruvate carboxylase: Slit_0266.
Step 4: Oxaloacetate <=> (S)-Malate. Reaction R00342 (Slit_1842), as in step 10 of module M00009.
Step 5: (S)-Malate <=> Fumarate. Reaction R01082 (Slit_1263), as in step 9 of module M00009.
Step 6: Fumarate <=> Succinate. Reaction R02164 (Slit_1839, Slit_1838, Slit_1841, Slit_1840), as in step 8 of module M00009.
Step 7: Succinate <=> Succinyl-CoA. Reaction R00405 (Slit_0527, Slit_0526), as in step 7 of module M00009.
Step 8: Succinyl-CoA <=> 2-Oxoglutarate. Reaction R01197. No gene is listed for this step.
Step 9: 2-Oxoglutarate <=> Isocitrate. Reaction R00267 (Slit_0968), as in step 3 of module M00009.
Step 10: Isocitrate <=> cis-Aconitate. Reaction R01900 (Slit_1305), as in step 2 of module M00009.
Step 11: cis-Aconitate <=> Citrate. Reaction R01325 (Slit_1305), as in step 2 of module M00009.
Step 12: Citrate <=> (3S)-Citryl-CoA. Reaction R01322. No gene is listed for this step.
Step 13: (3S)-Citryl-CoA <=> Oxaloacetate + Acetyl-CoA. Reaction R00354. No gene is listed for this step.

[De novo purine biosynthesis, PRPP + glutamine => IMP (module M00048, partly present)]
Step 1: 5-Phospho-alpha-D-ribose 1-diphosphate + L-Glutamine <=> 5-Phosphoribosylamine. 5-Phosphoribosylamine + Diphosphate + L-Glutamate <=> L-Glutamine + 5-Phospho-alpha-D-ribose 1-diphosphate + H2O (R01072, EC 2.4.2.14). Catalysed by amidophosphoribosyltransferase: Slit_2108.
Step 2: 5-Phosphoribosylamine <=> 5'-Phosphoribosylglycinamide. ATP + 5-Phosphoribosylamine + Glycine <=> ADP + Orthophosphate + 5'-Phosphoribosylglycinamide (R04144, EC 6.3.4.13). Catalysed by phosphoribosylamine---glycine ligase: Slit_0294.
Step 3: 5'-Phosphoribosylglycinamide <=> 5'-Phosphoribosyl-N-formylglycinamide. 10-Formyltetrahydrofolate + 5'-Phosphoribosylglycinamide <=> Tetrahydrofolate + 5'-Phosphoribosyl-N-formylglycinamide (R04325, EC 2.1.2.2). Catalysed by phosphoribosylglycinamide formyltransferase 1: Slit_0942. Alternatively: Formate + ATP + 5'-Phosphoribosylglycinamide <=> ADP + Orthophosphate + 5'-Phosphoribosyl-N-formylglycinamide (R06974, EC 6.3.1.21). Catalysed by phosphoribosylglycinamide formyltransferase 2: Slit_1452.
Step 4: 5'-Phosphoribosyl-N-formylglycinamide <=> 2-(Formamido)-N1-(5'-phosphoribosyl)acetamidine. ATP + 5'-Phosphoribosyl-N-formylglycinamide + L-Glutamine + H2O <=> ADP + Orthophosphate + 2-(Formamido)-N1-(5'-phosphoribosyl)acetamidine + L-Glutamate (R04463, EC 6.3.5.3). Catalysed by phosphoribosylformylglycinamidine synthase: Slit_2025.
Step 5: 2-(Formamido)-N1-(5'-phosphoribosyl)acetamidine <=> Aminoimidazole ribotide. ATP + 2-(Formamido)-N1-(5'-phosphoribosyl)acetamidine <=> ADP + Orthophosphate + Aminoimidazole ribotide (R04208, EC 6.3.3.1). Catalysed by phosphoribosylformylglycinamidine cyclo-ligase: Slit_0943.
Step 6: Aminoimidazole ribotide <=> 5-Carboxyamino-1-(5-phospho-D-ribosyl)imidazole. Reaction R07404. No gene is listed for this step.
Step 7: 5-Carboxyamino-1-(5-phospho-D-ribosyl)imidazole <=> 1-(5-Phospho-D-ribosyl)-5-amino-4-imidazolecarboxylate (R07405, EC 5.4.99.18). Catalysed by 5-(carboxyamino)imidazole ribonucleotide mutase: Slit_0026, Slit_0991.
Step 8: 1-(5-Phospho-D-ribosyl)-5-amino-4-imidazolecarboxylate <=> 1-(5'-Phosphoribosyl)-5-amino-4-(N-succinocarboxamide)-imidazole. ATP + 1-(5-Phospho-D-ribosyl)-5-amino-4-imidazolecarboxylate + L-Aspartate <=> ADP + Orthophosphate + 1-(5'-Phosphoribosyl)-5-amino-4-(N-succinocarboxamide)-imidazole (R04591, EC 6.3.2.6). Catalysed by phosphoribosylaminoimidazole-succinocarboxamide synthase: Slit_0027.
Step 9: 1-(5'-Phosphoribosyl)-5-amino-4-(N-succinocarboxamide)-imidazole <=> 1-(5'-Phosphoribosyl)-5-amino-4-imidazolecarboxamide. 1-(5'-Phosphoribosyl)-5-amino-4-(N-succinocarboxamide)-imidazole <=> Fumarate + 1-(5'-Phosphoribosyl)-5-amino-4-imidazolecarboxamide (R04559, EC 4.3.2.2). Catalysed by adenylosuccinate lyase: Slit_0953.
Step 10: 1-(5'-Phosphoribosyl)-5-amino-4-imidazolecarboxamide <=> 1-(5'-Phosphoribosyl)-5-formamido-4-imidazolecarboxamide. 10-Formyltetrahydrofolate + 1-(5'-Phosphoribosyl)-5-amino-4-imidazolecarboxamide <=> Tetrahydrofolate + 1-(5'-Phosphoribosyl)-5-formamido-4-imidazolecarboxamide (R04560, EC 2.1.2.3). Catalysed by phosphoribosylaminoimidazolecarboxamide formyltransferase / IMP cyclohydrolase: Slit_0293.
Step 11: 1-(5'-Phosphoribosyl)-5-formamido-4-imidazolecarboxamide <=> IMP. IMP + H2O <=> 1-(5'-Phosphoribosyl)-5-formamido-4-imidazolecarboxamide (R01127, EC 3.5.4.10). Catalysed by phosphoribosylaminoimidazolecarboxamide formyltransferase / IMP cyclohydrolase: Slit_0293.

[Riboflavin biosynthesis, plants and bacteria, GTP => riboflavin/FMN/FAD (module M00125, partly present)]
Step 1: GTP <=> 2,5-Diamino-6-(5-phospho-D-ribosylamino)pyrimidin-4(3H)-one. GTP + 4 H2O <=> Formate + 2,5-Diamino-6-(5-phospho-D-ribosylamino)pyrimidin-4(3H)-one + 2 Orthophosphate (R00425, EC 3.5.4.25). Catalysed by 3,4-dihydroxy 2-butanone 4-phosphate synthase / GTP cyclohydrolase II: Slit_0654.
Step 2: 2,5-Diamino-6-(5-phospho-D-ribosylamino)pyrimidin-4(3H)-one <=> 5-Amino-6-(5'-phosphoribosylamino)uracil. 2,5-Diamino-6-(5-phospho-D-ribosylamino)pyrimidin-4(3H)-one + H2O <=> 5-Amino-6-(5'-phosphoribosylamino)uracil + Ammonia (R03459, EC 3.5.4.26). Catalysed by diaminohydroxyphosphoribosylaminopyrimidine deaminase / 5-amino-6-(5-phosphoribosylamino)uracil reductase: Slit_0652.
